One subsystem of Path2Models BMID000000142487, a genome-scale metabolic model of Escherichia coli (strain ATCC 55124 / KO11): 33 reactions and 64 genes.
The model assigns no subsystems; reactions are grouped by the KEGG pathway of their KEGG reaction, so a group may be only a fragment of its pathway. Arrows are two-way because the pipeline did not curate directions.

- H2O + L-glutamine zwitterion + 5-phosphoribosyl diphosphate <-> diphosphate(3-) + 5-phosphonato-D-ribosylaminium(1-) + L-glutamate in the intracellular. 5-phosphoribosylamine:diphosphate phospho-alpha-D-ribosyltransferase (glutamate-amidating) (EC 2.4.2.14), encoded by KO11_11135 or MetaCyc_GI1Q_1486_MONOMER.
- H2O + 2 ATP + L-glutamine zwitterion + bicarbonate <-> 2 H(+) + carbamoyl phosphate(2-) + 2 ADP + L-glutamate + phosphate in the intracellular. hydrogen-carbonate:L-glutamine amido-ligase (ADP-forming, carbamate-phosphorylating) (EC 6.3.5.5), encoded by KO11_00160 or KO11_00165 or MetaCyc_GI1Q_3955_MONOMER or MetaCyc_GI1Q_3956_MONOMER.
- H(+) + N-carbamoyl-L-aspartate(2-) + phosphate <-> carbamoyl phosphate(2-) + L-aspartate(1-) in the intracellular. carbamoyl-phosphate:L-aspartate carbamoyltransferase (EC 2.1.3.2), encoded by KO11_22855 or KO11_22860 or MetaCyc_GI1Q_4145_MONOMER or MetaCyc_GI1Q_4146_MONOMER.
- H(+) + IMP(2-) + L-aspartate(1-) + GTP <-> 2 H(+) + GDP(2-) + N(6)-(1,2-dicarboxylatoethyl)-AMP(4-) + phosphate in the intracellular. IMP:L-aspartate ligase (GDP-forming) (EC 6.3.4.4), encoded by KO11_22510 or MetaCyc_GI1Q_4214_MONOMER.
- AMP + fumarate(2-) <-> N(6)-(1,2-dicarboxylatoethyl)-AMP(4-) in the intracellular. N6-(1,2-dicarboxyethyl)AMP AMP-lyase (fumarate-forming) (EC 4.3.2.2), encoded by KO11_17065 or MetaCyc_GI1Q_2751_MONOMER.
- H(+) + diphosphate(3-) + AMP + L-asparagine zwitterion <-> NH4(+) + ATP + L-aspartate(1-) in the intracellular. L-aspartate:ammonia ligase (AMP-forming) (EC 6.3.1.1, 6.3.5.4), encoded by KO11_03785 or KO11_07965 or KO11_13895 or KO11_20350 or MetaCyc_GI1Q_3260_MONOMER or MetaCyc_GI1Q_4711_MONOMER.
- H2O + ATP + L-glutamine zwitterion + L-aspartate(1-) <-> H(+) + diphosphate(3-) + AMP + L-asparagine zwitterion + L-glutamate in the intracellular. L-aspartate:L-glutamine amido-ligase (AMP-forming) (EC 6.3.5.4), encoded by KO11_20350 or KO11_03785 or KO11_07965 or KO11_13895 or KO11_06605 or KO11_06610 or MetaCyc_GI1Q_3260_MONOMER.
- NH4(+) + L-aspartate(1-) <-> L-asparagine zwitterion + H2O in the intracellular. L-Asparagine amidohydrolase (EC 3.5.1.1, 3.5.1.38, 3.5.5.4), encoded by KO11_07965 or KO11_13895 or KO11_03785 or KO11_20350 or MetaCyc_GI1Q_3107_MONOMER.
- pyruvate + L-glutamate <-> 2-oxoglutarate + L-alanine zwitterion in the intracellular. L-Alanine:2-oxoglutarate aminotransferase (EC 2.6.1.2), encoded by KO11_11250.
- H(+) + 2-oxoglutarate + L-glutamine zwitterion + NADPH <-> NADP(+) + 2 L-glutamate in the intracellular. L-Glutamate:NADP+ oxidoreductase (transaminating) (EC 1.4.1.13), encoded by KO11_06605 or KO11_06610 or KO11_13925 or KO11_20350 or MetaCyc_GI1Q_514_MONOMER or MetaCyc_GI1Q_861_MONOMER or MetaCyc_GI1Q_1296_MONOMER.
- H(+) + NADH(2-) + 2-oxoglutarate + L-glutamine zwitterion <-> NAD(+) + 2 L-glutamate in the intracellular. L-glutamate:NAD+ oxidoreductase (transaminating) (EC 1.4.1.14), encoded by KO11_06605 or KO11_06610 or KO11_13925 or KO11_20350 or MetaCyc_GI1Q_514_MONOMER or MetaCyc_GI1Q_861_MONOMER or MetaCyc_GI1Q_1296_MONOMER.
- H2O + NADP(+) + L-glutamate <-> H(+) + NH4(+) + 2-oxoglutarate + NADPH in the intracellular. L-Glutamate:NADP+ oxidoreductase (deaminating) (EC 1.4.1.13, 1.4.1.2, 1.4.1.3, 1.4.1.4), encoded by KO11_13925 or KO11_06605 or KO11_06610 or MetaCyc_GI1Q_514_MONOMER or MetaCyc_GI1Q_861_MONOMER or MetaCyc_GI1Q_1296_MONOMER.
- 4-oxobutanoate + L-glutamate <-> 4-aminobutanoate + 2-oxoglutarate in the intracellular. 4-aminobutanoate:2-oxoglutarate aminotransferase (EC 2.6.1.19), encoded by KO11_09695 or KO11_16300 or MetaCyc_GI1Q_1130_MONOMER or MetaCyc_GI1Q_2594_MONOMER.
- H(+) + L-glutamate <-> CO(2) + 4-aminobutanoate in the intracellular. L-glutamate 1-carboxy-lyase (4-aminobutanoate-forming) (EC 4.1.1.15, 4.1.1.19), encoded by KO11_05180 or MetaCyc_GI1Q_224_MONOMER or MetaCyc_GI1Q_2370_MONOMER.
- 4-oxobutanoate + L-alanine zwitterion <-> 4-aminobutanoate + pyruvate in the intracellular. 4-aminobutyrate transaminase (pyruvate dependent) (EC 2.6.1.-, 2.6.1.96), encoded by KO11_09695 or KO11_16300.
- pyruvate + glycine <-> L-alanine zwitterion + glyoxylate in the intracellular. L-Alanine:glyoxylate aminotransferase (EC 2.6.1.44), encoded by KO11_11250.
- H2O + L-alanine zwitterion + NAD(+) <-> H(+) + NADH(2-) + NH4(+) + pyruvate in the intracellular. L-Alanine:NAD+ oxidoreductase (deaminating) (EC 1.4.1.1), encoded by KO11_11250.
- 2 H(+) + NADH(2-) + succinate(2-) <-> 4-oxobutanoate + H2O + NAD(+) in the intracellular. Succinate-semialdehyde:NAD+ oxidoreductase (EC 1.2.1.16, 1.2.1.24), encoded by KO11_09700.
- 2 H2O + (S)-1-pyrroline-5-carboxylate + NAD(+) <-> H(+) + NADH(2-) + L-glutamate in the intracellular. (S)-1-pyrroline-5-carboxylate:NAD+ oxidoreductase (EC 1.5.1.-, 1.5.1.12), encoded by KO11_17650.
- H(+) + L-glutamine zwitterion + ADP + phosphate <-> NH4(+) + ATP + L-glutamate in the intracellular. L-Glutamate:ammonia ligase (ADP-forming) (EC 6.3.1.2), encoded by KO11_04355 or KO11_15545 or KO11_21155 or MetaCyc_GI1Q_2599_MONOMER or MetaCyc_GI1Q_4587_MONOMER.
- H2O + L-glutamine zwitterion <-> NH4(+) + L-glutamate in the intracellular. L-Glutamine amidohydrolase (EC 1.4.1.13, 1.4.7.1, 3.5.1.2, 3.5.1.38, 4.3.3.6, 6.3.5.4, 6.3.5.5), encoded by KO11_15545 or KO11_21155 or KO11_04355 or MetaCyc_GI1Q_514_MONOMER or MetaCyc_GI1Q_861_MONOMER or MetaCyc_GI1Q_1296_MONOMER or MetaCyc_GI1Q_3260_MONOMER or MetaCyc_GI1Q_3955_MONOMER or MetaCyc_GI1Q_3956_MONOMER or MetaCyc_GI1Q_515_MONOMER or MetaCyc_GI1Q_2336_MONOMER or MetaCyc_GI1Q_3427_MONOMER.
- 2 H2O + (S)-1-pyrroline-5-carboxylate + NADP(+) <-> H(+) + NADPH + L-glutamate in the intracellular. (S)-1-pyrroline-5-carboxylate:NADP+ oxidoreductase (EC 1.5.1.12), encoded by KO11_17650 or MetaCyc_GI1Q_2419_MONOMER or MetaCyc_GI1Q_2865_MONOMER.
- L-glutamine zwitterion + beta-D-fructofuranose 6-phosphate(2-) <-> 2-ammonio-2-deoxy-D-glucopyranose 6-phosphate(1-) + L-glutamate in the intracellular. L-glutamine:D-fructose-6-phosphate isomerase (deaminating) (EC 2.6.1.16), encoded by KO11_03710 or KO11_17120 or KO11_20330 or MetaCyc_GI1Q_4726_MONOMER.
- H2O + NAD(+) + L-glutamate <-> H(+) + NADH(2-) + NH4(+) + 2-oxoglutarate in the intracellular. L-glutamate:NAD+ oxidoreductase (deaminating) (EC 1.4.1.2, 1.4.1.3, 1.4.1.4), encoded by KO11_13925 or KO11_06605 or KO11_06610.
- oxaloacetate + L-glutamate <-> 2-oxoglutarate + L-aspartate(1-) in the intracellular. L-Aspartate:2-oxoglutarate aminotransferase (EC 2.6.1.1), encoded by KO11_11250 or MetaCyc_GI1Q_2952_MONOMER.
- H2O + dioxygen + L-aspartate(1-) <-> NH4(+) + hydrogen peroxide + oxaloacetate in the intracellular. L-Aspartic acid:oxygen oxidoreductase (deaminating) (EC 1.4.3.15, 1.4.3.16, 1.4.3.2), encoded by KO11_09950.
- NH4(+) + fumarate(2-) <-> L-aspartate(1-) in the intracellular. L-Aspartate ammonia-lyase (EC 3.5.1.38, 4.3.1.1), encoded by KO11_01640 or MetaCyc_GI1Q_4261_MONOMER.
- H(+) + diphosphate(3-) + AMP + (N(omega)-L-arginino)succinate(1-) <-> L-citrulline zwitterion + ATP + L-aspartate(1-) in the intracellular. L-Citrulline:L-aspartate ligase (AMP-forming) (EC 6.3.4.5), encoded by KO11_06810 or MetaCyc_GI1Q_555_MONOMER.
- pyruvate + L-aspartate(1-) <-> L-alanine zwitterion + oxaloacetate in the intracellular. L-alanine:oxaloacetate aminotransferase (EC 2.6.1.12), encoded by KO11_11250.
- D-aspartate(1-) <-> L-aspartate(1-) in the intracellular. aspartate racemase (EC 5.1.1.13), encoded by MetaCyc_GI1Q_916_MONOMER.
- 3 H(+) + carbamoyl phosphate(2-) + 2 ADP + phosphate <-> CO(2) + NH4(+) + H2O + 2 ATP in the intracellular. Carbon-dioxide:ammonia ligase (ADP-forming,carbamate-phosphorylating) (EC 6.3.4.16), encoded by KO11_08395 or KO11_20985 or KO11_21985 or MetaCyc_GI1Q_3955_MONOMER or MetaCyc_GI1Q_3956_MONOMER.
- 2 H(+) + succinate(2-) + NADPH <-> 4-oxobutanoate + H2O + NADP(+) in the intracellular. Succinate-semialdehyde:NADP+ oxidoreductase (EC 1.2.1.16, 1.2.1.79), encoded by KO11_09700 or MetaCyc_GI1Q_1131_MONOMER.
- L-argininium(1+) + fumarate(2-) <-> (N(omega)-L-arginino)succinate(1-) in the intracellular. 2-(Nomega-L-arginino)succinate arginine-lyase (fumarate-forming) (EC 4.3.2.1), encoded by KO11_02530 or MetaCyc_GI1Q_4447_MONOMER.

Subsystem: Alanine, aspartate and glutamate metabolism